One subsystem of AGORA2 Bacillus cereus BAG1X2 2, a genome-scale metabolic model of Bacillus cereus BAG1X2 2, version 2.01: 21 reactions and 23 genes.

1. Carbamoyl-Phosphate Synthase (Glutamine-Hydrolysing), EC 6.3.5.5
   2 ATP + L-glutamine + H2O + Bicarbonate → 2 ADP + Carbamoyl phosphate + L-glutamate + 2 H+ + phosphate  (cytosol)
   Genes: 1053174.3.1669_4.peg or 1053174.3.1670_1.peg

2. aspartate carbamoyltransferase, EC 2.1.3.2
   L-aspartate + Carbamoyl phosphate → N-Carbamoyl-L-aspartate + H+ + phosphate  (cytosol)
   Genes: 1053174.3.1667_5.peg

3. Dihydroorotase, EC 3.5.2.3
   (S)-dihydroorotate + H2O ⇌ N-Carbamoyl-L-aspartate + H+  (cytosol)
   Genes: 1053174.3.1668_6.peg

4. CTP Synthase (Glutamine), EC 6.3.4.2
   ATP + L-glutamine + H2O + UTP → ADP + CTP + L-glutamate + 2 H+ + phosphate  (cytosol)
   Genes: 1053174.3.160_19.peg

5. Orotidine-5-phosphate pyrophosphate phosphoribosyltransferase, EC 2.4.2.10
   Orotate + 5-Phospho-alpha-D-ribose 1-diphosphate → Orotidine 5-phosphate + Diphosphate  (cytosol)
   Genes: 1053174.3.1674_13.peg or 1053174.3.4975_13.peg

6. Orotidine-5-Phosphate Decarboxylase, EC 4.1.1.23
   H+ + Orotidine 5-phosphate → CO2 + UMP  (cytosol)
   Genes: 1053174.3.1673_14.peg

7. Uridine Kinase (ATP:Uridine), EC 2.7.1.213, 2.7.1.48
   ATP + Uridine → ADP + H+ + UMP  (cytosol)
   Genes: ICK_RS05755 or (WP_016081094.1 or WP_000537080.1 or ICK_RS12565 or WP_016081135.1 or ICK_RS12330)

8. cytidine kinase (dCTP:Cytidine), EC 2.7.1.48
   Cytidine + dCTP → CMP + dCDP + H+  (cytosol)
   Genes: ICK_RS05755

9. cytidine kinase (dUTP:Cytidine), EC 2.7.1.48
   Cytidine + dUTP → CMP + dUDP + H+  (cytosol)
   Genes: ICK_RS05755

10. cytidine kinase (dATP:Cytidine), EC 2.7.1.48
   Cytidine + dATP → CMP + dADP + H+  (cytosol)
   Genes: ICK_RS05755

11. cytidine kinase (dGTP:Cytidine), EC 2.7.1.48
   Cytidine + dGTP → CMP + dGDP + H+  (cytosol)
   Genes: ICK_RS05755

12. cytidine kinase (dTTP:Cytidine), EC 2.7.1.48
   Cytidine + dTTP → CMP + dTDP + H+  (cytosol)
   Genes: ICK_RS05755

13. uridine kinase (GTP:Uridine), EC 2.7.1.48
   GTP + Uridine → GDP + H+ + UMP  (cytosol)
   Genes: ICK_RS05755 or (WP_016081094.1 or WP_000537080.1 or ICK_RS12330 or WP_016081135.1 or ICK_RS12565)

14. uridine kinase (ITP:Uridine), EC 2.7.1.48
   ITP(3-) + Uridine → H+ + IDP(3-) + UMP  (cytosol)
   Genes: ICK_RS05755 or (WP_016081094.1 or ICK_RS12330 or WP_016081135.1 or ICK_RS12565 or WP_000537080.1)

15. uridine kinase (UTP:Uridine), EC 2.7.1.48
   Uridine + UTP → H+ + UDP + UMP  (cytosol)
   Genes: ICK_RS05755

16. uridine kinase (dCTP:Uridine), EC 2.7.1.48
   dCTP + Uridine → dCDP + H+ + UMP  (cytosol)
   Genes: ICK_RS05755

17. uridine kinase (dUTP:Uridine), EC 2.7.1.48
   dUTP + Uridine → dUDP + H+ + UMP  (cytosol)
   Genes: ICK_RS05755

18. uridine kinase (dATP:Uridine), EC 2.7.1.48
   dATP + Uridine → dADP + H+ + UMP  (cytosol)
   Genes: ICK_RS05755

19. uridine kinase (dGTP:Uridine), EC 2.7.1.48
   dGTP + Uridine → dGDP + H+ + UMP  (cytosol)
   Genes: ICK_RS05755

20. uridine kinase (dTTP:Uridine), EC 2.7.1.48
   dTTP + Uridine → dTDP + H+ + UMP  (cytosol)
   Genes: ICK_RS05755

21. yUMP synthetase, EC 4.2.1.70
   alpha-D-Ribose 5-phosphate + uracil ⇌ H2O + Pseudouridine 5-phosphate  (cytosol)
   Genes: (ICK_RS08705 and (WP_016083641.1 or ICK_RS04750 or ICK_RS26510 or ICK_RS24975)) or ((ICK_RS20095 or WP_000440553.1) and unknown gene and ICK_RS03940 and unknown genes and ICK_RS08230)

Subsystem: Pyrimidine synthesis